One subsystem of Gut microbiome atlas model msp_0845, a genome-scale metabolic model of [Clostridium] sp. CAG:440 (metagenomic species pangenome msp_0845): 3 reactions.
The model file names no subsystems; reactions are grouped by the subsystem or pathway that their identifiers have in BiGG, VMH, KEGG or MetaCyc, so a group may be only a fragment of its pathway.

reaction | equation | compartment | EC | gene rule | PMID
Acetyl-CoA:orthophosphate acetyltransferase | Phosphate + Acetyl-CoA + H+ <=> CoA + Acetylphosphate | cytosol | 2.3.1.8 | - | -
ATP:acetate phosphotransferase | ADP + Acetylphosphate => ATP + Acetate + H+ | cytosol | 2.7.2.1, 2.7.2.15 | - | -
rxn01758 | H2O + NAD + 3-Sulfinoalanine => NADH + H+ + L-Cysteate | cytosol | - | - | -

Subsystem: Taurine and hypotaurine metabolism